One subsystem of The Consensus Genome-Scale Metabolic Model of Yeast (hongzhonglu/digital_cell_course), a genome-scale metabolic model of Saccharomyces cerevisiae S288C: 30 reactions and 2 genes.

reaction | equation | compartment | EC | gene rule | PMID
ADP/ATP transporter | ADP [peroxisome] + ATP [cytoplasm] + H+ [peroxisome] => ADP [cytoplasm] + ATP [peroxisome] + H+ [cytoplasm] | several | - | ANT1 | -
AMP/ATP transporter | AMP [peroxisome] + ATP [cytoplasm] + H+ [peroxisome] => AMP [cytoplasm] + ATP [peroxisome] + H+ [cytoplasm] | several | - | ANT1 | -
4-hydroxy-2-oxoglutarate transport | 4-hydroxy-2-oxoglutarate [cytoplasm] <=> 4-hydroxy-2-oxoglutarate [peroxisome] | several | - | - | -
acetylcarnitine transport | O-acetylcarnitine [peroxisome] => O-acetylcarnitine [cytoplasm] | several | - | - | -
AKG transporter, peroxisome | 2-oxoglutarate [cytoplasm] <=> 2-oxoglutarate [peroxisome] | several | - | - | -
aspartate-glutamate transporter | L-aspartate [cytoplasm] + L-glutamate [peroxisome] <=> L-aspartate [peroxisome] + L-glutamate [cytoplasm] | several | - | - | -
carnitine transport | (R)-carnitine [cytoplasm] => (R)-carnitine [peroxisome] | several | - | - | -
carnitine-acetylcarnitine carrier | (R)-carnitine [cytoplasm] + O-acetylcarnitine [peroxisome] => (R)-carnitine [peroxisome] + O-acetylcarnitine [cytoplasm] | several | - | - | -
CO2 transport | CO2 [cytoplasm] <=> CO2 [peroxisome] | several | - | - | -
coenzyme A transport | CoA [peroxisome] <=> CoA [cytoplasm] | several | - | - | -
diphosphate transport | diphosphate [cytoplasm] <=> diphosphate [peroxisome] | several | - | - | -
fatty acid transport | decanoate [cytoplasm] <=> decanoate [peroxisome] | several | - | FAT1 | -
fatty acid transport | palmitoleate [cytoplasm] <=> palmitoleate [peroxisome] | several | - | FAT1 | -
fatty acid transport | octanoate [cytoplasm] <=> octanoate [peroxisome] | several | - | - | -
glyoxylate transport | glyoxylate [cytoplasm] <=> glyoxylate [peroxisome] | several | - | - | -
H+ diffusion | H+ [cytoplasm] <=> H+ [peroxisome] | several | - | - | -
L-erythro-4-hydroxyglutamate transport | erythro-4-hydroxy-L-glutamic acid [cytoplasm] <=> erythro-4-hydroxy-L-glutamic acid [peroxisome] | several | - | - | -
NMN transport | NMN [cytoplasm] <=> NMN [peroxisome] | several | - | - | -
O2 transport | oxygen [cytoplasm] <=> oxygen [peroxisome] | several | - | - | -
oxidized thioredoxin transport | TRX1 disulphide [cytoplasm] <=> TRX1 disulphide [peroxisome] | several | - | - | -
reduced thioredoxin transport | TRX1 [cytoplasm] <=> TRX1 [peroxisome] | several | - | - | -
tyrosine transport | L-tyrosine [cytoplasm] <=> L-tyrosine [peroxisome] | several | - | - | -
water diffusion | H2O [cytoplasm] <=> H2O [peroxisome] | several | - | - | -
butyrate (n-C4:0) transport, cytoplasm-peroxisome | butyrate [cytoplasm] <=> butyrate [peroxisome] | several | - | - | -
hexanoate (n-C6:0) transport, cytoplasm-peroxisome | hexanoate [cytoplasm] <=> hexanoate [peroxisome] | several | - | - | -
3-(4-hydroxyphenyl)pyruvate transport | 3-(4-hydroxyphenyl)pyruvate [cytoplasm] + H+ [cytoplasm] <=> 3-(4-hydroxyphenyl)pyruvate [peroxisome] + H+ [peroxisome] | several | - | - | -
propionate transport, cytosol | propionate [peroxisome] <=> propionate [cytoplasm] | several | - | - | -
citrate/isocitrate antiport | citrate [cytoplasm] + isocitrate [peroxisome] <=> citrate [peroxisome] + isocitrate [cytoplasm] | several | - | - | -
citrate/malate antiport | (S)-malate [cytoplasm] + citrate [peroxisome] <=> (S)-malate [peroxisome] + citrate [cytoplasm] | several | - | - | -
malate/oxaloacetate shuttle | (S)-malate [peroxisome] + oxaloacetate [cytoplasm] <=> (S)-malate [cytoplasm] + oxaloacetate [peroxisome] | several | - | - | -

Genes: ANT1, FAT1

Subsystem: Transport [c, p]